One subsystem of Path2Models BMID000000142691, a genome-scale metabolic model of Synechococcus sp. (strain ATCC 27167 / PCC 6312): 8 reactions and 6 genes.
The model assigns no subsystems; reactions are grouped by the KEGG pathway of their KEGG reaction, so a group may be only a fragment of its pathway. Arrows are two-way because the pipeline did not curate directions.

1. 5,10-Methylenetetrahydrofolate:glycine hydroxymethyltransferase, EC 2.1.2.1
   (6R)-5,10-methylenetetrahydrofolate + H2O + glycine <=> L-serine + (6S)-5,6,7,8-tetrahydrofolate  (intracellular)
   Genes: Syn6312_3257 or Syn6312_0460

2. RXN-5341.c, EC 3.2.1.21
   H2O + linamarin <=> beta-D-glucose + 2-hydroxy-2-methylpropanenitrile  (intracellular)
   Genes: Syn6312_3679

3. RXN-9674.c, EC 3.2.1.21
   beta-D-glucose + (2R)-2-hydroxy-2-methylbutanenitrile <=> lotaustralin + H2O  (intracellular)
   Genes: Syn6312_3679

4. RXN-9588.c, EC 3.2.1.-, 3.2.1.21
   H2O + dhurrin <=> beta-D-glucose + (S)-4-hydroxymandelonitrile  (intracellular)
   Genes: Syn6312_3679

5. amygdalin beta-glucosidase, EC 3.2.1.117, 3.2.1.21
   H2O + (R)-amygdalin <=> (R)-prunasin + D-glucopyranose  (intracellular)
   Genes: Syn6312_3679

6. (R)-Prunasin beta-D-glucohydrolase, EC 3.2.1.118, 3.2.1.21
   H2O + (R)-prunasin <=> mandelonitrile + D-glucopyranose  (intracellular)
   Genes: Syn6312_3679

7. L-Asparagine amidohydrolase, EC 3.5.1.1, 3.5.1.38, 3.5.5.4
   NH4(+) + L-aspartate(1-) <=> L-asparagine zwitterion + H2O  (intracellular)
   Genes: Syn6312_0344 or Syn6312_3699 or Syn6312_2741

8. L-aspartate:ammonia ligase (AMP-forming), EC 6.3.1.1, 6.3.5.4
   H(+) + diphosphate(3-) + AMP + L-asparagine zwitterion <=> NH4(+) + ATP + L-aspartate(1-)  (intracellular)
   Genes: Syn6312_0344 or Syn6312_2741 or Syn6312_3699

Genes: Syn6312_0344, Syn6312_3699, Syn6312_2741, Syn6312_3257, Syn6312_0460, Syn6312_3679

Subsystem: Cyanoamino acid metabolism